# Glutathione metabolism - Helicobacter pylori SouthAfrica7
KEGG pathway hes00480
Organism: Helicobacter pylori SouthAfrica7 (Prokaryotes > Bacteria > Campylobacterota > Helicobacter)
Genes are placed on KEGG's reference pathway by orthology. The organism may not use every step.
Class: Metabolism > Metabolism of other amino acids

Reactions
  Glutathione => Cys-Gly + L-Glutamate. Glutathione + H2O <=> Cys-Gly + L-Glutamate (R00494, EC 3.4.19.13). Catalysed by gamma-glutamyltranspeptidase / glutathione hydrolase: HPSA_05440.
  Cys-Gly => Glycine + L-Cysteine. Cys-Gly + H2O <=> L-Cysteine + Glycine (R00899, EC 3.4.11.1). Catalysed by leucyl aminopeptidase: HPSA_02635.
  Glutathione + L-Amino acid => (5-L-Glutamyl)-L-amino acid + Cys-Gly. Glutathione + L-Amino acid <=> Cys-Gly + (5-L-Glutamyl)-L-amino acid (R01262, EC 2.3.2.2). Catalysed by gamma-glutamyltranspeptidase / glutathione hydrolase: HPSA_05440.
  R-S-Glutathione => R-S-Cysteinylglycine + L-Glutamate. R-S-Glutathione + H2O <=> R-S-Cysteinylglycine + L-Glutamate (R03916, EC 2.3.2.2). Catalysed by gamma-glutamyltranspeptidase / glutathione hydrolase: HPSA_05440.
  R-S-Cysteinylglycine => S-Substituted L-cysteine + Glycine. R-S-Cysteinylglycine + H2O <=> S-Substituted L-cysteine + Glycine (R04951, EC 3.4.11.1). Catalysed by leucyl aminopeptidase: HPSA_02635.
  NADP+ => NADPH. Isocitrate + NADP+ <=> 2-Oxoglutarate + CO2 + NADPH + H+ (R00267, EC 1.1.1.42). Catalysed by isocitrate dehydrogenase: HPSA_00125.
  NADP+ => NADPH. beta-D-Glucose 6-phosphate + NADP+ <=> D-Glucono-1,5-lactone 6-phosphate + NADPH + H+ (R02736, EC 1.1.1.363, 1.1.1.49). Catalysed by glucose-6-phosphate 1-dehydrogenase: HPSA_05350.
  Putrescine => Spermidine. S-Adenosylmethioninamine + Putrescine <=> 5'-Methylthioadenosine + Spermidine (R01920, EC 2.5.1.16). Catalysed by spermidine synthase: speE (HPSA_04040).
  Cadaverine => Aminopropylcadaverine. S-Adenosylmethioninamine + Cadaverine <=> 5'-Methylthioadenosine + Aminopropylcadaverine (R08359, EC 2.5.1.16). Catalysed by spermidine synthase: speE.
